BiGGr 562_22334: Transport, Outer Membrane
Organism: Escherichia coli (genome 562.22334)
39 reactions and 18 genes.
The model file names no subsystems; reactions are grouped by the subsystem or pathway that their identifiers have in BiGG, VMH, KEGG or MetaCyc, so a group may be only a fragment of its pathway.

1. Guanine transport via diffusion (extracellular to periplasm) (GUAtex)
   guanine [extracellular space] ⇌ guanine [periplasm]
   Genes: ECAIKINI_03761

2. inosine transport via diffusion (extracellular to periplasm) (INStex)
   inosine [extracellular space] ⇌ inosine [periplasm]
   Genes: ECAIKINI_03761

3. maltoseMaltotriose transport via diffusion (extracellular to periplasm) irreversible (MALTtexi)
   maltose [extracellular space] → maltose [periplasm]
   Genes: ECAIKINI_02989

4. deoxyuridine transport via diffusion (extracellular to periplasm) (DURItex)
   2'-deoxyuridine [extracellular space] ⇌ 2'-deoxyuridine [periplasm]
   Genes: ECAIKINI_03761

5. aerobactin secretion (to extracellular) (ARBTNtex)
   aerobactinate(3-) [periplasm] + hydron [periplasm] → aerobactinate(3-) [extracellular space] + hydron [cytosol]

6. uridine transport via diffusion (extracellular to periplasm) (URItex)
   uridine [extracellular space] ⇌ uridine [periplasm]
   Genes: ECAIKINI_03761

7. protoheme transport irreversible out via diffusion (periplasm to extracellular) (PHEMEtiex)
   ferroheme b(2-) [periplasm] → ferroheme b(2-) [extracellular space]

8. Fatty acid (dodecanoate) transport via facilitated irreversible diffusion (extracellular to periplasm) (DDCAtexi)
   dodecanoate [extracellular space] → dodecanoate [periplasm]
   Genes: ECAIKINI_01194

9. Tetradecanoate transport via facilitated irreversible diffusion (extracellular to periplasm) (TTDCAtexi)
   tetradecanoate [extracellular space] → tetradecanoate [periplasm]
   Genes: ECAIKINI_01194

10. Hexadecanoate transport via facilitated irreversible diffusion (extracellular to periplasm) (HDCAtexi)
   hexadecanoate [extracellular space] → hexadecanoate [periplasm]
   Genes: ECAIKINI_01194

11. Octadecanoate transport via facilitated irreversible diffusion (extracellular to periplasm) (OCDCAtexi)
   octadecanoate [extracellular space] → octadecanoate [periplasm]
   Genes: ECAIKINI_01194

12. Octadecenoate (n-C18:1) transport via facilitated irreversible diffusion (extracellular to periplasm) (OCDCEAtexi)
   oleate [extracellular space] → oleate [periplasm]
   Genes: ECAIKINI_01194

13. adenosine transport via diffusion (extracellular to periplasm) (ADNtex)
   adenosine [extracellular space] ⇌ adenosine [periplasm]
   Genes: ECAIKINI_03761

14. deoxyadenosine transport via diffusion (extracellular to periplasm) (DADNtex)
   2'-deoxyadenosine [extracellular space] ⇌ 2'-deoxyadenosine [periplasm]
   Genes: ECAIKINI_03761

15. deoxycytidine transport via diffusion (extracellular to periplasm) (DCYTtex)
   2'-deoxycytidine [extracellular space] ⇌ 2'-deoxycytidine [periplasm]
   Genes: ECAIKINI_03761

16. N-acetylneuraminate transport via diffusion (extracellular to periplasm) (ACNAMtex)
   N-acetyl-beta-neuraminate [extracellular space] ⇌ N-acetyl-beta-neuraminate [periplasm]
   Genes: ECAIKINI_03221 or ECAIKINI_04315 or ECAIKINI_01074

17. copper transport out via proton antiport (CUt3)
   copper(1+) [cytosol] + hydron [extracellular space] → copper(1+) [extracellular space] + hydron [cytosol]
   Genes: ECAIKINI_03911 and ECAIKINI_03913 and ECAIKINI_03912 and ECAIKINI_03914

18. Tetradecenoate transport via facilitated irreversible diffusion (extracellular to periplasm) (TTDCEAtexi)
   myristoleate [extracellular space] → myristoleate [periplasm]
   Genes: ECAIKINI_01194

19. Hexadecenoate transport via facilitated irreversible diffusion (extracellular to periplasm) (HDCEAtexi)
   palmitoleate [extracellular space] → palmitoleate [periplasm]
   Genes: ECAIKINI_01194

20. myo-inositol phosphate transport via diffusion (extracellular to periplasm) (MINOHPtexi)
   myo-inositol hexakisphosphate(12-) [extracellular space] → myo-inositol hexakisphosphate(12-) [periplasm]

21. Chloramphenicol transport via TolC system (CMtpp)
   chloramphenicol [periplasm] + hydron [periplasm] → chloramphenicol [extracellular space] + hydron [cytosol]
   Genes: (ECAIKINI_03813 and ECAIKINI_01928 and ECAIKINI_01303) or (ECAIKINI_03813 and ECAIKINI_01928 and ECAIKINI_03812)

22. Minocycline transport via TolC system (MINCYCtpp)
   hydron [periplasm] + minocycline zwitterion [periplasm] → hydron [cytosol] + minocycline zwitterion [extracellular space]
   Genes: (ECAIKINI_03813 and ECAIKINI_01928 and ECAIKINI_01303) or (ECAIKINI_03813 and ECAIKINI_01928 and ECAIKINI_03812)

23. Doxorubicin transport via TolC system (DOXRBCNtpp)
   doxorubicin [periplasm] + hydron [periplasm] → doxorubicin [extracellular space] + hydron [cytosol]
   Genes: (ECAIKINI_03813 and ECAIKINI_01928 and ECAIKINI_03812) or (ECAIKINI_03813 and ECAIKINI_01928 and ECAIKINI_01303)

24. Tetracycline transport via TolC system (TTRCYCtpp)
   hydron [periplasm] + tetracycline zwitterion [periplasm] → hydron [cytosol] + tetracycline zwitterion [extracellular space]
   Genes: (ECAIKINI_03813 and ECAIKINI_01928 and ECAIKINI_01303) or (ECAIKINI_03813 and ECAIKINI_01928 and ECAIKINI_03812)

25. Methane Transport(extracellular via diffusion) (CH4tex)
   methane [extracellular space] ⇌ methane [periplasm]

26. 2,3-dihydroxypropane 1-sulfonate transport via diffusion (DHPStex)
   3-sulfopropanediol(1-) [extracellular space] ⇌ 3-sulfopropanediol(1-) [periplasm]
   Genes: ECAIKINI_02810

27. 2-Deoxy-D-glucose transport via diffusion (extracellular) (2DGLCtex)
   2-deoxy-D-glucopyranose [extracellular space] ⇌ 2-deoxy-D-glucopyranose [periplasm]
   Genes: ECAIKINI_00187 or ECAIKINI_03580 or ECAIKINI_01074 or ECAIKINI_04315

28. sulphoquinovose transport via diffusion (SQtex)
   6-sulfo-alpha-D-quinovose(1-) [extracellular space] ⇌ 6-sulfo-alpha-D-quinovose(1-) [periplasm]
   Genes: ECAIKINI_02810

29. Ai2 transport, outer membrane (AI2tex)
   (2R,4S)-2-methyltetrahydrofuran-2,3,3,4-tetrol [extracellular space] ⇌ (2R,4S)-2-methyltetrahydrofuran-2,3,3,4-tetrol [periplasm]
   Genes: ECAIKINI_01074 or ECAIKINI_04315 or ECAIKINI_03580 or ECAIKINI_00187

30. cesium transport via diffusion (CS1tex)
   caesium(1+) [extracellular space] ⇌ caesium(1+) [periplasm]
   Genes: ECAIKINI_04315 or ECAIKINI_01074 or ECAIKINI_03580 or ECAIKINI_00187

31. methylphosphonic acid transport via diffusion (extracellular to periplasm) (MEPNtex)
   methylphosphonate(1-) [extracellular space] ⇌ methylphosphonate(1-) [periplasm]
   Genes: ECAIKINI_04315 or ECAIKINI_03580 or ECAIKINI_01074 or ECAIKINI_00187

32. p-aminobenzoyl glutamate transport via diffusion (extracellular to periplasm) (4ABZGLUtex)
   N-(4-aminobenzoyl)-L-glutamate [extracellular space] ⇌ N-(4-aminobenzoyl)-L-glutamate [periplasm]
   Genes: ECAIKINI_03580 or ECAIKINI_00187 or ECAIKINI_01074 or ECAIKINI_04315

33. Cob(1)alamin transport via ton system (extermal) (CBL1tonex)
   cob(I)alamin(1-) [extracellular space] + hydron [periplasm] → cob(I)alamin(1-) [periplasm] + hydron [cytosol]
   Genes: GAP

34. Cobinamide transport via ton system (extermal) (CBItonex)
   cobinamide [extracellular space] + hydron [periplasm] → cobinamide [periplasm] + hydron [cytosol]
   Genes: GAP

35. Adenosylcobalimin transport via ton system (extermal) (ADOCBLtonex)
   cobamamide [extracellular space] + hydron [periplasm] → cobamamide [periplasm] + hydron [cytosol]
   Genes: GAP

36. Novobiocin transport via TolC system (NOVBCNtpp)
   hydron [periplasm] + novobiocin [periplasm] → hydron [cytosol] + novobiocin [extracellular space]
   Genes: (ECAIKINI_03813 and ECAIKINI_01928 and ECAIKINI_01303) or (ECAIKINI_03813 and ECAIKINI_01928 and ECAIKINI_03812)

37. Novobiocin transport via diffusion (extracellular to periplasm) (NOVBCNtex)
   novobiocin [extracellular space] ⇌ novobiocin [periplasm]
   Genes: none (spontaneous)

38. Rifampin transport via TolC system (RFAMPtpp)
   hydron [periplasm] + rifampicin [periplasm] → hydron [cytosol] + rifampicin [extracellular space]
   Genes: (ECAIKINI_03813 and ECAIKINI_01928 and ECAIKINI_03812) or (ECAIKINI_03813 and ECAIKINI_01928 and ECAIKINI_01303)

39. Rifampin transport via diffusion (extracellular to periplasm) (RFAMPtex)
   rifampicin [extracellular space] ⇌ rifampicin [periplasm]
   Genes: none (spontaneous)